# Citrate cycle (TCA cycle) - Pseudomonas sp. Stari2
KEGG pathway psdt00020
Organism: Pseudomonas sp. Stari2 (Prokaryotes > Bacteria > other Gammaproteobacteria > Pseudomonas)
The steps and any description are KEGG's general ones. This genome's genes are matched to them by orthology.
Only part of this genome's gene assignments is listed here.
Class: Metabolism > Carbohydrate metabolism

## Citrate cycle, second carbon oxidation, 2-oxoglutarate => oxaloacetate (module M00011, complete in this genome)
1) 2-Oxoglutarate + Enzyme N6-(lipoyl)lysine => [Dihydrolipoyllysine-residue succinyltransferase] S-succinyldihydrolipoyllysine. Reaction R00621 then R03316 or R01700.
2) [Dihydrolipoyllysine-residue succinyltransferase] S-succinyldihydrolipoyllysine <=> Succinyl-CoA + Enzyme N6-(dihydrolipoyl)lysine. Succinyl-CoA + Enzyme N6-(dihydrolipoyl)lysine <=> CoA + [Dihydrolipoyllysine-residue succinyltransferase] S-succinyldihydrolipoyllysine (R02570, EC 2.3.1.61). Catalysed by 2-oxoglutarate dehydrogenase E2 component (dihydrolipoamide succinyltransferase): odhB (NH234_09395).
3) Enzyme N6-(dihydrolipoyl)lysine <=> Enzyme N6-(lipoyl)lysine. Enzyme N6-(dihydrolipoyl)lysine + NAD+ <=> Enzyme N6-(lipoyl)lysine + NADH + H+ (R07618, EC 1.8.1.4). Catalysed by dihydrolipoyl dehydrogenase: lpdA (NH234_00780), lpdA (NH234_09400), lpdA (NH234_18595).
4) Succinyl-CoA <=> Succinate. ATP + Succinate + CoA <=> ADP + Orthophosphate + Succinyl-CoA (R00405, EC 6.2.1.5). Catalysed by succinyl-CoA synthetase alpha subunit: sucD (NH234_09410); succinyl-CoA synthetase beta subunit: sucC (NH234_09405). Alternatively: Succinyl-CoA + Acetate <=> Acetyl-CoA + Succinate (R10343, EC 2.8.3.18). Catalysed by succinyl-CoA:acetate CoA-transferase: NH234_01515.
5) Succinate <=> Fumarate. Quinone + Succinate <=> Hydroquinone + Fumarate (R02164, EC 1.3.5.1). Catalysed by succinate dehydrogenase flavoprotein subunit: sdhA (NH234_09380); succinate dehydrogenase iron-sulfur subunit: NH234_09385; succinate dehydrogenase cytochrome b subunit: sdhC (NH234_09370); succinate dehydrogenase membrane anchor subunit: sdhD (NH234_09375).
6) Fumarate <=> (S)-Malate. (S)-Malate <=> Fumarate + H2O (R01082, EC 4.2.1.2). Catalysed by fumarate hydratase, class I: NH234_23500; fumarate hydratase, class II: NH234_05285, NH234_21710.
7) (S)-Malate => Oxaloacetate. (S)-Malate + Quinone <=> Oxaloacetate + Hydroquinone (R00361, EC 1.1.5.4). Catalysed by malate dehydrogenase (quinone): mqo (NH234_12220), mqo (NH234_24895).

## Citrate cycle, first carbon oxidation, oxaloacetate => 2-oxoglutarate (module M00010, complete in this genome)
1) Oxaloacetate + Acetyl-CoA <=> Citrate. Citrate + CoA <=> Acetyl-CoA + H2O + Oxaloacetate (R00351, EC 2.3.3.1, 2.3.3.5). Catalysed by citrate synthase: gltA (NH234_09365); 2-methylcitrate synthase: prpC (NH234_10170).
2) Citrate <=> Isocitrate. Citrate <=> cis-Aconitate + H2O (R01325, EC 4.2.1.3). Catalysed by aconitate hydratase 2 / 2-methylisocitrate dehydratase: acnB (NH234_18280); aconitate hydratase A / 2-methylisocitrate dehydratase: acnA (NH234_20570). Then: Isocitrate <=> cis-Aconitate + H2O (R01900, EC 4.2.1.3). Catalysed by aconitate hydratase 2 / 2-methylisocitrate dehydratase: acnB; aconitate hydratase A / 2-methylisocitrate dehydratase: acnA. Alternatively: Citrate <=> Isocitrate (R01324, EC 4.2.1.3). Catalysed by aconitate hydratase 2 / 2-methylisocitrate dehydratase: acnB; aconitate hydratase A / 2-methylisocitrate dehydratase: acnA.
3) Isocitrate => 2-Oxoglutarate. Isocitrate + NADP+ <=> Oxalosuccinate + NADPH + H+ (R01899, EC 1.1.1.42). Catalysed by isocitrate dehydrogenase: icd (NH234_19085), NH234_19090. Then: Oxalosuccinate <=> 2-Oxoglutarate + CO2 (R00268, EC 1.1.1.42). Catalysed by isocitrate dehydrogenase: icd, NH234_19090. Alternatively: Isocitrate + NADP+ <=> 2-Oxoglutarate + CO2 + NADPH + H+ (R00267, EC 1.1.1.42). Catalysed by isocitrate dehydrogenase: icd, NH234_19090.

## Pyruvate oxidation, pyruvate => acetyl-CoA (module M00307, complete in this genome)
1) Pyruvate + Thiamin diphosphate => 2-(alpha-Hydroxyethyl)thiamine diphosphate. Pyruvate + Thiamin diphosphate <=> 2-(alpha-Hydroxyethyl)thiamine diphosphate + CO2 (R00014, EC 1.2.4.1). Catalysed by pyruvate dehydrogenase E1 component: aceE (NH234_03230).
2) 2-(alpha-Hydroxyethyl)thiamine diphosphate + Enzyme N6-(lipoyl)lysine <=> [Dihydrolipoyllysine-residue acetyltransferase] S-acetyldihydrolipoyllysine + Thiamin diphosphate (R03270, EC 1.2.4.1). Catalysed by pyruvate dehydrogenase E1 component: aceE.
3) [Dihydrolipoyllysine-residue acetyltransferase] S-acetyldihydrolipoyllysine <=> Acetyl-CoA + Enzyme N6-(dihydrolipoyl)lysine. Acetyl-CoA + Enzyme N6-(dihydrolipoyl)lysine <=> CoA + [Dihydrolipoyllysine-residue acetyltransferase] S-acetyldihydrolipoyllysine (R02569, EC 2.3.1.12). Catalysed by pyruvate dehydrogenase E2 component (dihydrolipoyllysine-residue acetyltransferase): aceF (NH234_03225).
  Alternative to steps 1-3: Pyruvate => Acetyl-CoA. Pyruvate + CoA + NAD+ <=> Acetyl-CoA + CO2 + NADH + H+ (R00209, EC 1.2.1.104). Catalysed by pyruvate dehydrogenase E1 component: aceE; dihydrolipoyl dehydrogenase: lpdA; pyruvate dehydrogenase E2 component (dihydrolipoyllysine-residue acetyltransferase): aceF.
4) Enzyme N6-(dihydrolipoyl)lysine <=> Enzyme N6-(lipoyl)lysine. Reaction R07618 (lpdA), as in step 3 of module M00011.

## Further reactions
  Oxaloacetate => Phosphoenolpyruvate. ATP + Oxaloacetate <=> ADP + Phosphoenolpyruvate + CO2 (R00341, EC 4.1.1.49). Catalysed by phosphoenolpyruvate carboxykinase (ATP): NH234_02255.
  Pyruvate => Oxaloacetate. ATP + Pyruvate + HCO3- <=> ADP + Orthophosphate + Oxaloacetate (R00344, EC 6.4.1.1). Catalysed by pyruvate carboxylase subunit A: NH234_00620; pyruvate carboxylase subunit B: oadA (NH234_00615).

## Modules complete in this genome
  Citrate cycle, first carbon oxidation, oxaloacetate => 2-oxoglutarate (M00010)
  Citrate cycle, second carbon oxidation, 2-oxoglutarate => oxaloacetate (M00011)
  Gluconeogenesis, oxaloacetate => fructose-6P (M00003)
  Pyruvate oxidation, pyruvate => acetyl-CoA (M00307)
  Methylcitrate cycle (M00982)
